Generic genome-scale metabolic model of Homo sapiens (WalhoutLab/eFPA): Drug metabolism (part 2 of 4)
Organism: Homo sapiens
573 reactions and 55 genes.

147. efflux of 2-hydroxy-atorvastatin-lactone into bile
   ATP [cytosol] + H2O [cytosol] + 2-hydroxy-atorvastatin-lactone / ortho-hydroxy-atorvastatin lactone [cytosol] → ADP [cytosol] + H+ [cytosol] + Pi [cytosol] + 2-hydroxy-atorvastatin-lactone / ortho-hydroxy-atorvastatin lactone [extracellular]
   Genes: ABCC2 or ABCB1
   Evidence: PMID 17470524, 16258024

148. efflux of 2-hydroxy-atorvastatin-lactone into portal blood
   2-hydroxy-atorvastatin-lactone / ortho-hydroxy-atorvastatin lactone [cytosol] ⇌ 2-hydroxy-atorvastatin-lactone / ortho-hydroxy-atorvastatin lactone [extracellular]
   Evidence: PMID 14531725, 9804052, 12036392, 18720283

149. uptake of 2-hydroxy-atorvastatin-lactone into hepatocytes
   HCO3- [cytosol] + 2-hydroxy-atorvastatin-lactone / ortho-hydroxy-atorvastatin lactone [extracellular] ⇌ HCO3- [extracellular] + 2-hydroxy-atorvastatin-lactone / ortho-hydroxy-atorvastatin lactone [cytosol]
   Genes: SLCO1B1 or SLCO2B1
   Evidence: PMID 21942630

150. uptake of 3-alpha-5-beta-dihydroxy pravastatin by hepatocytes
   HCO3- [cytosol] + 3'-alpha,5'beta-dihydroxy-pravastatin / 3'-alpha5'beta6'beta-trihydroxy pravastatin [extracellular] ⇌ HCO3- [extracellular] + 3'-alpha,5'beta-dihydroxy-pravastatin / 3'-alpha5'beta6'beta-trihydroxy pravastatin [cytosol]
   Genes: SLCO1B1 or SLCO2B1
   Evidence: PMID 17177112

151. 3-alpha-5-beta-dihydroxy pravastatin exit into portal blood
   3'-alpha,5'beta-dihydroxy-pravastatin / 3'-alpha5'beta6'beta-trihydroxy pravastatin [cytosol] ⇌ 3'-alpha,5'beta-dihydroxy-pravastatin / 3'-alpha5'beta6'beta-trihydroxy pravastatin [extracellular]
   Evidence: PMID 11192473

152. 35DHPVSitr
   3'-alpha,5'beta-dihydroxy-pravastatin / 3'-alpha5'beta6'beta-trihydroxy pravastatin [endoplasmic reticulum] ⇌ 3'-alpha,5'beta-dihydroxy-pravastatin / 3'-alpha5'beta6'beta-trihydroxy pravastatin [cytosol]

153. uptake of 3-hydroxy pravastatin by hepatocytes
   HCO3- [cytosol] + 3'-S-hydroxy-pravastatin [extracellular] ⇌ HCO3- [extracellular] + 3'-S-hydroxy-pravastatin [cytosol]
   Genes: SLCO1B1 or SLCO2B1
   Evidence: PMID 17177112

154. efflux of 3-S-hydroxy-pravastatin into bile
   ATP [cytosol] + H2O [cytosol] + 3'-S-hydroxy-pravastatin [cytosol] → ADP [cytosol] + H+ [cytosol] + Pi [cytosol] + 3'-S-hydroxy-pravastatin [extracellular]
   Genes: ABCC2 or ABCB11 or ABCG2
   Evidence: PMID 16714062, 17177112

155. 3-hydroxy pravastatin exit into portal blood
   3'-S-hydroxy-pravastatin [cytosol] ⇌ 3'-S-hydroxy-pravastatin [extracellular]
   Evidence: PMID 11192473

156. 3HPVSitr
   3'-S-hydroxy-pravastatin [endoplasmic reticulum] ⇌ 3'-S-hydroxy-pravastatin [cytosol]

157. 3HPVSCOAhc
   ATP + CoA + 3'-S-hydroxy-pravastatin → AMP + PPi + 3'-S-hydroxy-pravastatin-CoA  (cytosol)

158. 3HPVSCOAitm
   3'-S-hydroxy-pravastatin-CoA [mitochondria] ⇌ 3'-S-hydroxy-pravastatin-CoA [cytosol]

159. 3HPVSCOAitx
   3'-S-hydroxy-pravastatin-CoA [cytosol] ⇌ 3'-S-hydroxy-pravastatin-CoA [peroxisome]

160. beta oxidation of 3-S-hydroxy-pravastatin-CoA to tetranor-CoA in hepatocytes, peroxisomes, EC 1.3.3.6, 4.2.1.17, 1.1.1.35, 2.3.1.16
   2 CoA + 2 H2O + 2 NAD+ + O2 + 3'-S-hydroxy-pravastatin-CoA → 2 acetyl-CoA + 2 H+ + 2 H2O2 + 2 NADH + 3'-S-hydroxy-pravastatin-tetranor-CoA  (peroxisome)
   Genes: ACAA1 or EHHADH or HSD17B4 or ACOX1
   Evidence: PMID 1680649

161. uptake of 3-alpha-iso-pravastatin by hepatocytes
   HCO3- [cytosol] + 3-alpha-iso-pravastatin [extracellular] ⇌ HCO3- [extracellular] + 3-alpha-iso-pravastatin [cytosol]
   Genes: SLCO1B1 or SLCO2B1
   Evidence: PMID 17177112

162. efflux of 3-alpha-iso-pravastatin into bile
   ATP [cytosol] + H2O [cytosol] + 3-alpha-iso-pravastatin [cytosol] → ADP [cytosol] + H+ [cytosol] + Pi [cytosol] + 3-alpha-iso-pravastatin [extracellular]
   Genes: ABCC2 or ABCB11 or ABCG2
   Evidence: PMID 16714062, 17177112

163. 3-alpha-iso-pravastatin exit into portal blood
   3-alpha-iso-pravastatin [cytosol] ⇌ 3-alpha-iso-pravastatin [extracellular]
   Evidence: PMID 11192473

164. 3ISPVSitr
   3-alpha-iso-pravastatin [endoplasmic reticulum] ⇌ 3-alpha-iso-pravastatin [cytosol]

165. uptake of 4-hydroxy-atorvastatin-acid into hepatocytes
   HCO3- [cytosol] + 4-hydroxy-atorvastatin-acid / para-hydroxy-atorvastatin acid [extracellular] ⇌ HCO3- [extracellular] + 4-hydroxy-atorvastatin-acid / para-hydroxy-atorvastatin acid [cytosol]
   Genes: SLCO1B1 or SLCO2B1
   Evidence: PMID 21942630

166. efflux of 4-hydroxy-atorvastatin-acid into bile
   ATP [cytosol] + H2O [cytosol] + 4-hydroxy-atorvastatin-acid / para-hydroxy-atorvastatin acid [cytosol] → ADP [cytosol] + H+ [cytosol] + Pi [cytosol] + 4-hydroxy-atorvastatin-acid / para-hydroxy-atorvastatin acid [extracellular]
   Genes: ABCC2 or ABCB1
   Evidence: PMID 17470524, 16258024

167. efflux of 4-hydroxy-atorvastatin-acid into portal blood
   4-hydroxy-atorvastatin-acid / para-hydroxy-atorvastatin acid [cytosol] ⇌ 4-hydroxy-atorvastatin-acid / para-hydroxy-atorvastatin acid [extracellular]
   Evidence: PMID 14531725, 9804052, 12036392, 18720283

168. conversion of 4-hydroxy-atorvastatin-lactone to its acid form in hepatocytes
   ATP + 4-hydroxy-atorvastatin-acid / para-hydroxy-atorvastatin acid → AMP + PPi + 4-hydroxy-atorvastatin-lactone / para-hydroxy-atorvastatin lactone  (cytosol)
   Evidence: PMID 11038166, 14531725, 11950779

169. conversion of 4-hydroxy-atorvastatin-lactone to its acid form in hepatocytes, EC 3.1.1.2
   H2O + 4-hydroxy-atorvastatin-lactone / para-hydroxy-atorvastatin lactone → H+ + 4-hydroxy-atorvastatin-acid / para-hydroxy-atorvastatin acid  (cytosol)
   Genes: PON3
   Evidence: PMID 11038166, 14531725, 11950779

170. 4HATVACIDitr
   4-hydroxy-atorvastatin-acid / para-hydroxy-atorvastatin acid [endoplasmic reticulum] ⇌ 4-hydroxy-atorvastatin-acid / para-hydroxy-atorvastatin acid [cytosol]

171. efflux of 4-hydroxy-atorvastatin-lactone into bile
   ATP [cytosol] + H2O [cytosol] + 4-hydroxy-atorvastatin-lactone / para-hydroxy-atorvastatin lactone [cytosol] → ADP [cytosol] + H+ [cytosol] + Pi [cytosol] + 4-hydroxy-atorvastatin-lactone / para-hydroxy-atorvastatin lactone [extracellular]
   Genes: ABCC2 or ABCB1
   Evidence: PMID 17470524, 16258024

172. efflux of 4-hydroxy-atorvastatin-lactone into portal blood
   4-hydroxy-atorvastatin-lactone / para-hydroxy-atorvastatin lactone [cytosol] ⇌ 4-hydroxy-atorvastatin-lactone / para-hydroxy-atorvastatin lactone [extracellular]
   Evidence: PMID 14531725, 9804052, 12036392, 18720283

173. uptake of 4-hydroxy-atorvastatin-lactone into hepatocytes
   HCO3- [cytosol] + 4-hydroxy-atorvastatin-lactone / para-hydroxy-atorvastatin lactone [extracellular] ⇌ HCO3- [extracellular] + 4-hydroxy-atorvastatin-lactone / para-hydroxy-atorvastatin lactone [cytosol]
   Genes: SLCO1B1 or SLCO2B1
   Evidence: PMID 21942630

174. 4HATVLACitr
   4-hydroxy-atorvastatin-lactone / para-hydroxy-atorvastatin lactone [endoplasmic reticulum] ⇌ 4-hydroxy-atorvastatin-lactone / para-hydroxy-atorvastatin lactone [cytosol]

175. uptake of 6-epi-pravastatin by hepatocytes
   HCO3- [cytosol] + 6-epipravastatin [extracellular] ⇌ HCO3- [extracellular] + 6-epipravastatin [cytosol]
   Genes: SLCO1B1 or SLCO2B1
   Evidence: PMID 17177112

176. efflux of 6-epipravastatin into bile
   ATP [cytosol] + H2O [cytosol] + 6-epipravastatin [cytosol] → ADP [cytosol] + H+ [cytosol] + Pi [cytosol] + 6-epipravastatin [extracellular]
   Genes: ABCC2 or ABCB11 or ABCG2
   Evidence: PMID 16714062, 17177112

177. 6-epi-pravastatin exit into portal blood
   6-epipravastatin [cytosol] ⇌ 6-epipravastatin [extracellular]
   Evidence: PMID 11192473

178. uptake of atorvastatin by enterocytes
   HCO3- [cytosol] + atorvastatin-acid [extracellular] ⇌ HCO3- [extracellular] + atorvastatin-acid [cytosol]
   Genes: SLCO2B1
   Evidence: PMID 21710988

179. uptake of atorvastatin by enterocytes by MCT1
   H+ [extracellular] + atorvastatin-acid [extracellular] ⇌ H+ [cytosol] + atorvastatin-acid [cytosol]
   Genes: SLC16A1
   Evidence: PMID 10751037, 14695265, 9639576

180. passive diffusion of atorvastatin into enterocytes
   atorvastatin-acid [extracellular] ⇌ atorvastatin-acid [cytosol]
   Evidence: PMID 21710988, 14531725

181. efflux of atorvastatin acid by P-gp from the enterocytes into lumen, EC 3.6.3.44
   ATP [cytosol] + H2O [cytosol] + atorvastatin-acid [cytosol] → ADP [cytosol] + H+ [cytosol] + Pi [cytosol] + atorvastatin-acid [extracellular]
   Genes: ABCB1
   Evidence: PMID 10751037, 15616150

182. lactonization of atorvastatin in hepatocytes
   ATP + atorvastatin-acid → AMP + PPi + atorvastatin-lactone  (cytosol)
   Evidence: PMID 11038166, 14531725, 11950779

183. conversion of lactone to acid form of atorvastatin in hepatocytes, EC 3.1.1.2
   H2O + atorvastatin-lactone → H+ + atorvastatin-acid  (cytosol)
   Genes: PON3
   Evidence: PMID 11038166, 14531725, 11950779

184. ATVACIDitr
   atorvastatin-acid [cytosol] ⇌ atorvastatin-acid [endoplasmic reticulum]

185. oxidation of atorvastatin acid to 2-hydroxy-atorvastatin-acid in hepatocytes, EC 1.14.13.-, 1.14.14.1
   H+ + NADPH + O2 + atorvastatin-acid → H2O + NADP+ + 2-hydroxy-atorvastatin-acid / ortho-hydroxy-atorvastatin acid  (endoplasmic reticulum)
   Genes: CYP3A5 or CYP2C8 or CYP3A4
   Evidence: PMID 14531725, 9804052, 12036392, 15998357, 16388406, 18720283

186. glucuronidation of 2-hydroxy-atorvastatin-acid in hepatocytes, EC 2.4.1.17
   UDP-glucuronate + 2-hydroxy-atorvastatin-acid / ortho-hydroxy-atorvastatin acid → UDP + 2-hydroxy-atorvastatin-acyl-glucuronide  (endoplasmic reticulum)
   Genes: UGT1A3 or UGT1A4
   Evidence: PMID 17470524, 16258024

187. 2HATVACIDGLUCitr
   2-hydroxy-atorvastatin-acyl-glucuronide [endoplasmic reticulum] ⇌ 2-hydroxy-atorvastatin-acyl-glucuronide [cytosol]

188. efflux of 2-hydroxy-atorvastatin-acyl-glucuronide into bile
   ATP [cytosol] + H2O [cytosol] + 2-hydroxy-atorvastatin-acyl-glucuronide [cytosol] → ADP [cytosol] + H+ [cytosol] + Pi [cytosol] + 2-hydroxy-atorvastatin-acyl-glucuronide [extracellular]
   Genes: ABCC2 or ABCB1
   Evidence: PMID 17470524, 16258024

189. oxidation of atorvastatin acid to 4-hydroxy-atorvastatin-acid in hepatocytes, EC 1.14.13.-, 1.14.14.1
   H+ + NADPH + O2 + atorvastatin-acid → H2O + NADP+ + 4-hydroxy-atorvastatin-acid / para-hydroxy-atorvastatin acid  (endoplasmic reticulum)
   Genes: CYP3A5 or CYP2C8 or CYP3A4
   Evidence: PMID 14531725, 9804052, 12036392, 15998357, 16388406, 18720283

190. glucuronidation of atorvastatin to atorvastatin acyl glucuronide (G2) in hepatocytes, EC 2.4.1.17
   UDP-glucuronate + atorvastatin-acid → UDP + atorvastatin-acyl-glucuronide / G2  (endoplasmic reticulum)
   Genes: UGT2B7 or UGT1A1 or ENSG00000242366 or UGT1A3 or UGT1A4
   Evidence: PMID 17470524

191. spontaneous conversion of glucuronide (G2) to lactone form of atorvastatin
   atorvastatin-acyl-glucuronide / G2 → glucuronate + atorvastatin-lactone  (endoplasmic reticulum)
   Evidence: PMID 17470524

192. oxidation of atorvastatin lactone to 2-hydroxy-atorvastatin-lactone in hepatocytes, EC 1.14.13.-, 1.14.14.1
   H+ + NADPH + O2 + atorvastatin-lactone → H2O + NADP+ + 2-hydroxy-atorvastatin-lactone / ortho-hydroxy-atorvastatin lactone  (endoplasmic reticulum)
   Genes: CYP3A5 or CYP3A4
   Evidence: PMID 14531725, 9804052, 12036392, 15998357, 16388406, 18720283

193. glucuronidation of 2-hydroxy-atorvastatin-lactone in hepatocytes, EC 2.4.1.17
   UDP-glucuronate + 2-hydroxy-atorvastatin-lactone / ortho-hydroxy-atorvastatin lactone → H+ + UDP + 2-hydroxy-atorvastatin-lactone-glucuronide  (endoplasmic reticulum)
   Genes: UGT1A3 or UGT1A4
   Evidence: PMID 17470524, 16258024

194. 2HATVLACGLUCitr
   2-hydroxy-atorvastatin-lactone-glucuronide [endoplasmic reticulum] ⇌ 2-hydroxy-atorvastatin-lactone-glucuronide [cytosol]

195. efflux of 2-hydroxy-atorvastatin-lactone-glucuronide into bile
   ATP [cytosol] + H2O [cytosol] + 2-hydroxy-atorvastatin-lactone-glucuronide [cytosol] → ADP [cytosol] + H+ [cytosol] + Pi [cytosol] + 2-hydroxy-atorvastatin-lactone-glucuronide [extracellular]
   Genes: ABCC2 or ABCB1
   Evidence: PMID 17470524, 16258024

196. oxidation of atorvastatin lactone to 4-hydroxy-atorvastatin-lactone in hepatocytes, EC 1.14.13.-, 1.14.14.1
   H+ + NADPH + O2 + atorvastatin-lactone → H2O + NADP+ + 4-hydroxy-atorvastatin-lactone / para-hydroxy-atorvastatin lactone  (endoplasmic reticulum)
   Genes: CYP3A5 or CYP3A4
   Evidence: PMID 14531725, 9804052, 12036392, 15998357, 16388406, 18720283

197. glucuronidation of atorvastatin lactone to atorvastain lactone ether glucuronide (G3) in hepatocytes, EC 2.4.1.17
   UDP-glucuronate + atorvastatin-lactone → H+ + UDP + atorvastatin-lactone-ether-glucuronide / G3  (endoplasmic reticulum)
   Genes: UGT2B7 or UGT1A1 or ENSG00000242366 or UGT1A3 or UGT1A4
   Evidence: PMID 17470524

198. spontaneous conversion of atorvastain lactone ether glucuronide (G3) to atorvastatin-lactone in hepatocytes
   H2O + atorvastatin-lactone-ether-glucuronide / G3 → glucuronate + atorvastatin-lactone  (endoplasmic reticulum)
   Evidence: PMID 17470524

199. ATVLACitr
   atorvastatin-lactone [cytosol] ⇌ atorvastatin-lactone [endoplasmic reticulum]

200. glucuronidation of atorvastatin to atorvastatin ether glucuronide (G1) in hepatocytes, EC 2.4.1.17
   2 UDP-glucuronate + atorvastatin-acid → 2 H+ + 2 UDP + atorvastatin-ether-glucuronide -G1  (endoplasmic reticulum)
   Genes: UGT1A9 or UGT1A3 or UGT1A4
   Evidence: PMID 17470524

201. spontaneous conversion of atorvastatin ether glucuronide (G1) to atorvastatin-acid
   2 H2O + atorvastatin-ether-glucuronide -G1 → 2 glucuronate + atorvastatin-acid  (endoplasmic reticulum)
   Evidence: PMID 17470524

202. uptake of atorvastatin-lactone into hepatocytes
   HCO3- [cytosol] + atorvastatin-lactone [extracellular] ⇌ HCO3- [extracellular] + atorvastatin-lactone [cytosol]
   Genes: SLCO1B1 or SLCO2B1
   Evidence: PMID 21942630

203. passive diffusion of atorvastatin lactone into hepatocytes
   atorvastatin-lactone [extracellular] ⇌ atorvastatin-lactone [cytosol]
   Evidence: PMID 21710988, 14531725

204. efflux of atorvastatin lactone by P-gp from the enterocytes into lumen, EC 3.6.3.44
   ATP [cytosol] + H2O [cytosol] + atorvastatin-lactone [cytosol] → ADP [cytosol] + H+ [cytosol] + Pi [cytosol] + atorvastatin-lactone [extracellular]
   Genes: ABCB1
   Evidence: PMID 15616150

205. cerivastatin uptake by hepatocytes
   HCO3- [cytosol] + cerivastatin [extracellular] ⇌ HCO3- [extracellular] + cerivastatin [cytosol]
   Genes: SLCO1B1
   Evidence: PMID 20516252

206. efflux of cerivastatin by P-gp or BCRP from the enterocytes into lumen, EC 3.6.3.44
   ATP [cytosol] + H2O [cytosol] + cerivastatin [cytosol] → ADP [cytosol] + H+ [cytosol] + Pi [cytosol] + cerivastatin [extracellular]
   Genes: ABCB1 or ABCG2
   Evidence: PMID 20103563

207. cerivastatin uptake by hepatocytes by active transport
   ATP [cytosol] + H2O [cytosol] + cerivastatin [extracellular] → ADP [cytosol] + H+ [cytosol] + Pi [cytosol] + cerivastatin [cytosol]
   Evidence: PMID 10976657

208. cerivastatin uptake by enterocytes
   cerivastatin [extracellular] ⇌ cerivastatin [cytosol]
   Evidence: PMID 10976657

209. CRVSitr
   cerivastatin [cytosol] ⇌ cerivastatin [endoplasmic reticulum]

210. demethylation of cerivastatin to M1 in hepatocytes, EC 1.14.14.1, 1.14.13.-
   2 H+ + NADPH + O2 + SAH + cerivastatin → H2O2 + NADP+ + SAM + cerivastatin-M1  (endoplasmic reticulum)
   Genes: CYP2C8 or CYP3A4
   Evidence: PMID 12433802, 9172950, 10976657, 20739906, 9804052, 11129127

211. hydroxylation of cerivastatin-M1 to M24 in hepatocytes, EC 1.14.14.1, 1.14.13.-
   H+ + NADPH + O2 + cerivastatin-M1 → H2O + NADP+ + cerivastatin-M24  (endoplasmic reticulum)
   Genes: CYP2C8 or CYP3A4
   Evidence: PMID 10976657, 12433802, 9172950, 20739906, 9804052, 11129127

212. CRVSM24itr
   cerivastatin-M24 [endoplasmic reticulum] ⇌ cerivastatin-M24 [cytosol]

213. efflux of cerivastatin-M24 into bile
   ATP [cytosol] + H2O [cytosol] + cerivastatin-M24 [cytosol] → ADP [cytosol] + H+ [cytosol] + Pi [cytosol] + cerivastatin-M24 [extracellular]
   Genes: ABCG2

214. exit of cerivastatin-M24 into hepatic vein
   cerivastatin-M24 [cytosol] ⇌ cerivastatin-M24 [extracellular]
   Evidence: PMID 10976657

215. glucuronidation of cerivastatin-M1, EC 2.4.1.17
   UDP-glucuronate + cerivastatin-M1 → H+ + UDP + cerivastatin-M1-glucuronide  (endoplasmic reticulum)
   Genes: UGT1A1 or UGT1A3
   Evidence: PMID 9172950, 11950779, 15801541

216. beta-glucuronidase of cerivastatin-M1-glucuronide to M1 form, EC 3.2.1.31
   H2O + cerivastatin-M1-glucuronide → glucuronate + cerivastatin-M1  (endoplasmic reticulum)
   Genes: GUSB
   Evidence: PMID 9172950, 11950779, 15801541

217. spontaneous conversion of glucuronide to cerivastatin-M22 in hepatocytes
   SAM + cerivastatin-M1-glucuronide → glucuronate + H+ + SAH + cerivastatin-M22  (endoplasmic reticulum)
   Evidence: PMID 9172950, 11950779, 15801541

218. CRVSM22itr
   cerivastatin-M22 [endoplasmic reticulum] ⇌ cerivastatin-M22 [cytosol]

219. de-lactonization of cerivastatin-M22 to cerivastatin-M1 in hepatocytes
   H+ + H2O + SAH + cerivastatin-M22 → SAM + cerivastatin-M1  (cytosol)
   Evidence: PMID 9172950, 11950779, 15801541

220. exit of cerivastatin-M1 into hepatic vein
   cerivastatin-M1 [cytosol] ⇌ cerivastatin-M1 [extracellular]
   Evidence: PMID 10976657

221. efflux of cerivastatin-M1 into bile
   ATP [cytosol] + H2O [cytosol] + cerivastatin-M1 [cytosol] → ADP [cytosol] + H+ [cytosol] + Pi [cytosol] + cerivastatin-M1 [extracellular]
   Genes: ABCG2

222. hydroxylation of cerivastatin to M23 in hepatocytes, EC 1.14.14.1
   H+ + NADPH + O2 + cerivastatin → H2O + NADP+ + cerivastatin-M23  (endoplasmic reticulum)
   Genes: CYP2C8
   Evidence: PMID 12433802, 9172950, 10976657, 20739906, 9804052, 11129127

223. demethylation of cerivastatin-M23 to M24 in hepatocytes, EC 1.14.14.1, 1.14.13.-
   2 H+ + NADPH + O2 + SAH + cerivastatin-M23 → H2O2 + NADP+ + SAM + cerivastatin-M24  (endoplasmic reticulum)
   Genes: CYP2C8 or CYP3A4
   Evidence: PMID 10976657, 12433802, 9172950, 20739906, 9804052, 11129127

224. glucuronidation of cerivastatin-M23, EC 2.4.1.17
   UDP-glucuronate + cerivastatin-M23 → H+ + UDP + cerivastatin-M23-glucuronide  (endoplasmic reticulum)
   Genes: UGT1A1 or UGT1A3
   Evidence: PMID 9172950, 11950779, 15801541

225. beta-glucuronidase of cerivastatin-M23-glucuronide to M23 form, EC 3.2.1.31
   H2O + cerivastatin-M23-glucuronide → glucuronate + cerivastatin-M23  (endoplasmic reticulum)
   Genes: GUSB
   Evidence: PMID 9172950, 11950779, 15801541

226. spontaneous conversion of glucuronide to cerivastatin-M31 in hepatocytes
   SAM + cerivastatin-M23-glucuronide → glucuronate + H+ + SAH + cerivastatin-M31  (endoplasmic reticulum)
   Evidence: PMID 9172950, 11950779, 15801541

227. CRVSM31itr
   cerivastatin-M31 [cytosol] ⇌ cerivastatin-M31 [endoplasmic reticulum]

228. uptake of fluvastatin by enterocytes
   HCO3- [cytosol] + fluvastatin [extracellular] ⇌ HCO3- [extracellular] + fluvastatin [cytosol]
   Genes: SLCO2B1

229. efflux of fluvastatin into bile for excretion into faeces
   ATP [cytosol] + H2O [cytosol] + fluvastatin [cytosol] → ADP [cytosol] + H+ [cytosol] + Pi [cytosol] + fluvastatin [extracellular]
   Evidence: PMID 16046661, 16026004, 11368292

230. efflux of fluvastatin from enterocytes into portal blood
   fluvastatin [cytosol] ⇌ fluvastatin [extracellular]
   Evidence: PMID 11368292

231. threo isomer formation of fluvastatin
   fluvastatin → threo-isomer of fluvastain  (cytosol)
   Evidence: PMID 8104114

232. exit of threo-isomer of fluvastain into hepatic vein for excretion in urine
   threo-isomer of fluvastain [cytosol] ⇌ threo-isomer of fluvastain [extracellular]
   Evidence: PMID 8104114, 11368292

233. FVSitx
   fluvastatin [cytosol] ⇌ fluvastatin [peroxisome]

234. formation of deoxy-fluvastatin-dinor, EC 1.3.3.6, 4.2.1.17, 1.1.1.35, 2.3.1.16
   CoA + H2O + NAD+ + fluvastatin → acetyl-CoA + H+ + H2O2 + NADH + deoxy-fluvastatin-dinor  (peroxisome)
   Genes: ACAA1 or EHHADH or HSD17B4 or ACOX1
   Evidence: PMID 9804052, 8104114

235. DEOXFVSitx
   deoxy-fluvastatin-dinor [cytosol] ⇌ deoxy-fluvastatin-dinor [peroxisome]

236. FVSCOAhc
   ATP + CoA + fluvastatin → AMP + PPi + fluvastatin-CoA form  (cytosol)

237. FVSCOAitx
   fluvastatin-CoA form [cytosol] ⇌ fluvastatin-CoA form [peroxisome]

238. beta oxidation (4 cycles) & CYP oxidation of fluvastatin-CoA to des-isoproylpropionic-acid-fluvastatin-CoA in hepatocytes, EC 1.3.3.6, 4.2.1.17, 1.1.1.35, 2.3.1.16, 1.14.13.-
   4 CoA + 2 H2O + 4 NAD+ + NADPH + 2 O2 + fluvastatin-CoA form → 4 acetyl-CoA + 3 H+ + 2 H2O2 + 4 NADH + NADP+ + des-isoproylpropionic-acid-fluvastatin-CoA  (peroxisome)
   Genes: ACAA1 or EHHADH or HSD17B4 or CYP2C9 or ACOX1
   Evidence: PMID 9804052, 8104114

239. PROFVSCOAitx
   des-isoproylpropionic-acid-fluvastatin-CoA [peroxisome] ⇌ des-isoproylpropionic-acid-fluvastatin-CoA [cytosol]

240. thioesterase/ hydrolase for release of des-isoproylpropionic-acid-fluvastatin in hepatocytes
   H2O + 2 SAM + des-isoproylpropionic-acid-fluvastatin-CoA → CoA + 2 H+ + 2 SAH + des-isoproylpropionic-acid-fluvastatin  (cytosol)
   Evidence: PMID 9804052, 8104114

241. exit of des-isoproylpropionic-acid-fluvastatin into hepatic vein
   des-isoproylpropionic-acid-fluvastatin [cytosol] ⇌ des-isoproylpropionic-acid-fluvastatin [extracellular]
   Evidence: PMID 8104114, 11368292

242. FVSitr
   fluvastatin [cytosol] ⇌ fluvastatin [endoplasmic reticulum]

243. oxidation of fluvastatin to 5-hydroxy-fluvastatin in hepatocytes, EC 1.14.13.-, 1.14.14.1
   H+ + NADPH + O2 + fluvastatin → H2O + NADP+ + 5-hydroxy-fluvastatin  (endoplasmic reticulum)
   Genes: CYP2D6 or CYP2C9 or CYP2C8 or CYP3A4
   Evidence: PMID 10064574, 11368292, 8104114, 9804052

244. glucuronidation of 5-hydroxy-fluvastatin
   UDP-glucuronate + 5-hydroxy-fluvastatin → H+ + UDP + 5-hydroxy-fluvastatin-glucuronide  (endoplasmic reticulum)
   Evidence: PMID 8104114

245. 5OHFVSGLUitr
   5-hydroxy-fluvastatin-glucuronide [cytosol] ⇌ 5-hydroxy-fluvastatin-glucuronide [endoplasmic reticulum]

246. glucuronidation of 6-hydroxy-fluvastatin
   UDP-glucuronate + 5-hydroxy-fluvastatin → H+ + UDP + 6-hydroxy-fluvastatin-glucuronide  (endoplasmic reticulum)
   Evidence: PMID 8104114

247. 6OHFVSGLUitr
   6-hydroxy-fluvastatin-glucuronide [cytosol] ⇌ 6-hydroxy-fluvastatin-glucuronide [endoplasmic reticulum]

248. 5OHFVSitr
   5-hydroxy-fluvastatin [endoplasmic reticulum] ⇌ 5-hydroxy-fluvastatin [cytosol]

249. efflux of 5-hydroxy-fluvastatin into bile for excretion into faeces
   ATP [cytosol] + H2O [cytosol] + 5-hydroxy-fluvastatin [cytosol] → ADP [cytosol] + H+ [cytosol] + Pi [cytosol] + 5-hydroxy-fluvastatin [extracellular]
   Evidence: PMID 16046661, 16026004, 11368292

250. oxidation of fluvastatin to 6-hydroxy-fluvastatin in hepatocytes, EC 1.14.13.-
   H+ + NADPH + O2 + fluvastatin → H2O + NADP+ + 6-hydroxy-fluvastatin  (endoplasmic reticulum)
   Genes: CYP2C9
   Evidence: PMID 10064574, 11368292, 8104114, 9804052

251. 6OHFVSitr
   6-hydroxy-fluvastatin [cytosol] ⇌ 6-hydroxy-fluvastatin [endoplasmic reticulum]

252. oxidation of fluvastatin to N-desisopropyl-fluvastatin in hepatocytes, EC 1.14.13.-
   4 H+ + NADPH + O2 + 3 SAH + fluvastatin → H2O2 + NADP+ + 3 SAM + N-desisopropyl-fluvastatin  (endoplasmic reticulum)
   Genes: CYP2C9
   Evidence: PMID 10064574, 11368292, 8104114, 9804052

253. DESFVSitr
   N-desisopropyl-fluvastatin [cytosol] ⇌ N-desisopropyl-fluvastatin [endoplasmic reticulum]

254. glucuronidation of fluvastatin
   UDP-glucuronate + fluvastatin → H+ + UDP + fluvstatin-glucuronide  (endoplasmic reticulum)
   Evidence: PMID 15801541, 11950779, 8104114

255. spontaneous conversion of glucuronide to trans-lactone-fluvastatin in hepatocytes
   fluvstatin-glucuronide → glucuronate + trans-lactone-fluvastatin  (endoplasmic reticulum)
   Evidence: PMID 15801541, 11950779, 8104114

256. hydrolysis of lactone to fluvastatin in hepatocytes
   H2O + trans-lactone-fluvastatin → fluvastatin  (endoplasmic reticulum)
   Evidence: PMID 15801541, 11950779, 8104114

257. TLACFVSitr
   trans-lactone-fluvastatin [endoplasmic reticulum] ⇌ trans-lactone-fluvastatin [cytosol]

258. exit of trans-lactone-fluvastatin into hepatic vein for excretion in urine
   trans-lactone-fluvastatin [cytosol] ⇌ trans-lactone-fluvastatin [extracellular]
   Evidence: PMID 8104114, 11368292

259. uptake of pitavastatin by enterocytes
   HCO3- [cytosol] + pitavastatin [extracellular] ⇌ HCO3- [extracellular] + pitavastatin [cytosol]
   Genes: SLCO1A2 or SLCO2B1

260. uptake of pravastatin by enterocytes
   HCO3- [cytosol] + pravastatin [extracellular] ⇌ HCO3- [extracellular] + pravastatin [cytosol]
   Genes: SLCO2B1
   Evidence: PMID 12724351

261. uptake of rosuvastatin by enterocytes
   HCO3- [cytosol] + rosuvastatin [extracellular] ⇌ HCO3- [extracellular] + rosuvastatin [cytosol]
   Genes: SLCO1A2 or SLCO2B1

262. uptake of simvastatin by hepatocytes
   HCO3- [cytosol] + simvastatin lactone form [extracellular] ⇌ HCO3- [extracellular] + simvastatin lactone form [cytosol]
   Genes: SLCO1B1
   Evidence: PMID 21245207, 19785645, 21942630, 21436344

263. efflux of simvastatin by P-gp from the enterocytes into lumen, EC 3.6.3.44
   ATP [cytosol] + H2O [cytosol] + simvastatin lactone form [cytosol] → ADP [cytosol] + H+ [cytosol] + Pi [cytosol] + simvastatin lactone form [extracellular]
   Genes: ABCB1
   Evidence: PMID 15616150

264. uptake of simvastatin by enterocytes
   simvastatin lactone form [extracellular] ⇌ simvastatin lactone form [cytosol]
   Evidence: PMID 16714062

265. conversion of simvastatin pro-drug to active form, EC 3.1.1.2
   H2O + simvastatin lactone form → H+ + simvastatin dihydroxy acid form  (cytosol)
   Genes: PON3
   Evidence: PMID 1976071, 9321523, 1971563, 11950779

266. efflux of simvastatin dihydroxy acid form into bile
   ATP [cytosol] + H2O [cytosol] + simvastatin dihydroxy acid form [cytosol] → ADP [cytosol] + H+ [cytosol] + Pi [cytosol] + simvastatin dihydroxy acid form [extracellular]
   Genes: ABCB1
   Evidence: PMID 19482594, 16321621, 15497697

267. efflux of simvastatin dihydroxy acid form into hepatic vein
   simvastatin dihydroxy acid form [cytosol] ⇌ simvastatin dihydroxy acid form [extracellular]
   Evidence: PMID 1971563

268. conversion of open acid form to lactone form of simvastatin
   ATP + simvastatin dihydroxy acid form → AMP + PPi + simvastatin lactone form  (cytosol)
   Evidence: PMID 11950779

269. SMVitr
   simvastatin lactone form [cytosol] ⇌ simvastatin lactone form [endoplasmic reticulum]

270. formation of 3,5-dihydrodoil simvastatin, EC 1.14.13.-, 1.14.14.1
   H+ + NADPH + O2 + simvastatin lactone form → NADP+ + 3',5'-dihydrodiol-simvastatin-lactone form  (endoplasmic reticulum)
   Genes: CYP2D6 or CYP3A5 or CYP2C8 or CYP3A4
   Evidence: PMID 9321523

271. 35DSMVitr
   3',5'-dihydrodiol-simvastatin-lactone form [endoplasmic reticulum] ⇌ 3',5'-dihydrodiol-simvastatin-lactone form [cytosol]

272. efflux of 3,5-dihydrodiol-simvastatin-lactone form into bile
   ATP [cytosol] + H2O [cytosol] + 3',5'-dihydrodiol-simvastatin-lactone form [cytosol] → ADP [cytosol] + H+ [cytosol] + Pi [cytosol] + 3',5'-dihydrodiol-simvastatin-lactone form [extracellular]
   Evidence: PMID 19482594, 16321621, 15497697

273. oxidation of simvastatin to 6-beta-hydroxy simvastatin, EC 1.14.13.-, 1.14.14.1
   H+ + NADPH + O2 + simvastatin lactone form → H2O + NADP+ + 6'-beta-hydroxy simvastatin lactone  (endoplasmic reticulum)
   Genes: CYP2D6 or CYP3A5 or CYP2C8 or CYP3A4
   Evidence: PMID 9321523, 9804052, 1976071, 1971563, 15998357, 9217719, 16388406

274. acid catalyzed rearrangement of 6-beta-hydroxy-simvastatin to 3-hydroxy simvastatin, EC 1.14.13.-, 1.14.14.1
   6'-beta-hydroxy simvastatin lactone → 3'-hydroxy-simvastatin-lactone form  (endoplasmic reticulum)
   Genes: CYP2D6 or CYP3A5 or CYP2C8 or CYP3A4
   Evidence: PMID 9321523, 9804052, 1976071, 1971563, 15998357, 9217719, 16388406

275. 3HSMVitr
   3'-hydroxy-simvastatin-lactone form [endoplasmic reticulum] ⇌ 3'-hydroxy-simvastatin-lactone form [cytosol]

276. conversion of 3-hydroxy simvastatin lactone to acid form, EC 3.1.1.2
   H2O + 3'-hydroxy-simvastatin-lactone form → H+ + 3'-hydroxy-simvastatin-acid form  (cytosol)
   Genes: PON3
   Evidence: PMID 1976071, 9321523

277. efflux of 3-hydroxy-simvastatin-acid form into bile
   ATP [cytosol] + H2O [cytosol] + 3'-hydroxy-simvastatin-acid form [cytosol] → ADP [cytosol] + H+ [cytosol] + Pi [cytosol] + 3'-hydroxy-simvastatin-acid form [extracellular]
   Evidence: PMID 19482594, 16321621, 15497697

278. 6HSMVitr
   6'-beta-hydroxy simvastatin lactone [endoplasmic reticulum] ⇌ 6'-beta-hydroxy simvastatin lactone [cytosol]

279. conversion of 6-beta-hydroxy simvastatin lactone to acid form, EC 3.1.1.2
   H2O + 6'-beta-hydroxy simvastatin lactone → H+ + 6'-beta-hydroxy simvastatin acid  (cytosol)
   Genes: PON3
   Evidence: PMID 1976071, 9321523